beta-1,4-D-mannosyl-N-acetyl-D-glucosamine degradation in Brevundimonas naejangsanensis
Subsystem of Brevundimonas-naejangsanensis (paromita98/RECONSTRUCTION-OF-GENOME-SCALE-METABOLIC-MODEL), a genome-scale metabolic model of Brevundimonas naejangsanensis. It holds 3 reactions and 1 gene.

reaction | equation | compartment | EC | gene rule | PMID
rxn00559_c0: D-mannose-6-phosphate aldose-ketose-isomerase | D-mannose-6-phosphate <=> D-fructose-6-phosphate | cytosol | 5.3.1.8 | NZ_CP032707_1_642190_641105 | -
rxn01329_c0: D-Mannose 6-phosphate 1,6-phosphomutase | D-mannose-6-phosphate <=> D-Mannose1-phosphate | cytosol | 5.4.2.8, 2.7.5.7 | - | -
rxn15270_c0: D-mannose-6-phosphate aldose-ketose-isomerase | D-mannose-6-phosphate <=> 6-O-phosphonato-beta-D-fructofuranose | cytosol | 5.3.1.8 | NZ_CP032707_1_642190_641105 | -